One subsystem of 28152.31 (emmamglass/ProbioticsAndWomensHealth), a genome-scale metabolic model of Yersinia kristensenii: 12 reactions and 18 genes.
The model file names no subsystems; reactions are grouped by the subsystem or pathway that their identifiers have in BiGG, VMH, KEGG or MetaCyc, so a group may be only a fragment of its pathway.
Identifiers like yfr:AW19_328 are KEGG genes, often of other species, which seem to stand in for this genome's matching genes.

reaction | equation | compartment | EC | gene rule | PMID
N-Succinyl-LL-2,6-diaminoheptanedioate amidohydrolase | N-Succinyl-L-2,6-diaminopimelate + H2O <=> Succinate + LL-2,6-Diaminopimelate | cytosol | 3.5.1.18 | yfr:AW19_328 | -
DAPE | LL-2,6-Diaminopimelate <=> meso-2,6-Diaminopimelate | cytosol | 5.1.1.7 | yfr:AW19_3012 | -
Udp-N-Acetylmuramoyl-L-Alanyl-D-Glutamate:(L)-Meso-2,6-Diaminoheptanedioate Gamma-Ligase (Adp-Forming) | meso-2,6-Diaminopimelate + UDP-N-acetylmuramoyl-L-alanyl-D-glutamate + ATP => UDP-N-acetylmuramoyl-L-alanyl-D-gamma-glutamyl-meso-2-6-diaminopimelate + ADP + Phosphate + H+ | cytosol | 6.3.2.13 | yfr:AW19_4006 | -
UDP-N-acetylmuramoyl-L-alanyl-D-glutamyl-meso-2,6-diaminopimeloyl-D-alanyl-D-alanine synthetase | ATP + Ala-Ala + UDP-N-acetylmuramoyl-L-alanyl-D-gamma-glutamyl-meso-2-6-diaminopimelate <=> ADP + Phosphate + H+ + UDP-N-acetylmuramoyl-L-alanyl-D-glutamyl-6-carboxy-L-lysyl-D-alanyl- D-alanine | cytosol | 6.3.2.10, 6.3.2.15 | hmo:HM1_1592 or halk:CUU95_12670 or yfr:AW19_4007 or net:Neut_0908 | -
DAP-decarboxylase | H+ + meso-2,6-Diaminopimelate => CO2 + L-Lysine | cytosol | 4.1.1.20 | yfr:AW19_2310 | -
N6-(L-1,3-Dicarboxypropyl)-L-Lysine:Nad+ Oxidoreductase (L-Lysine-Forming) | Saccharopine + H2O + NAD <=> L-Lysine + NADH + 2-Oxoglutarate + H+ | cytosol | 1.5.1.7 | mana:MAMMFC1_02826 | -
2-Aminoadipic Aminotransferase | L-2-Aminoadipate + 2-Oxoglutarate <=> 2-Oxoadipate + L-Glutamate | cytosol | 2.6.1.39 | mas:Mahau_2250 or ctm:Cabther_A1999 or seds:AAY24_02170 or dgi:Desgi_0526 or sti:Sthe_2225 | -
N-Succinyl-L-2,6-Diaminoheptanedioate:2-Oxoglutarate Amino-Transferase | 2-Oxoglutarate + N-Succinyl-L-2,6-diaminopimelate <=> L-Glutamate + N-Succinyl-L-2-amino-6-oxopimelate | cytosol | 2.6.1.17 | yfr:AW19_3503 | -
Succinyl-Coa:2,3,4,5-Tetrahydropyridine-2,6-Dicarboxylate N-Succinyltransferase | H2O + Succinyl-CoA + tetrahydrodipicolinate <=> N-Succinyl-L-2-amino-6-oxopimelate + CoA | cytosol | 2.3.1.117 | yfr:AW19_2269 | -
Ll-Dap Aminotransferase | 2-Oxoglutarate + LL-2,6-Diaminopimelate => H2O + L-Glutamate + H+ + tetrahydrodipicolinate | cytosol | 2.6.1.83 | mhaz:BHR79_06720 | -
(S)-2,3,4,5-tetrahydropyridine-2,6-dicarboxylate:NAD(P)+ oxidoreductase | tetrahydrodipicolinate + NAD <=> Dihydrodipicolinate + NADH + H+ | cytosol | 1.3.1.26 | yfr:AW19_3962 | -
(S)-2,3,4,5-tetrahydropyridine-2,6-dicarboxylate:NAD(P)+ oxidoreductase | NADP + tetrahydrodipicolinate <=> NADPH + H+ + Dihydrodipicolinate | cytosol | 1.3.1.26 | yfr:AW19_3962 | -

Genes: yfr:AW19_328, mas:Mahau_2250, ctm:Cabther_A1999, seds:AAY24_02170, dgi:Desgi_0526, sti:Sthe_2225, yfr:AW19_4006, mana:MAMMFC1_02826, yfr:AW19_3962, yfr:AW19_3012, mhaz:BHR79_06720, yfr:AW19_2269, yfr:AW19_3503, yfr:AW19_2310, hmo:HM1_1592, halk:CUU95_12670, yfr:AW19_4007, net:Neut_0908

Subsystem: Lysine biosynthesis